# Cardiolipin Biosynthesis CL(20:4(5Z,8Z,11Z,14Z)/20:4(5Z,8Z,11Z,14Z)/22:6(4Z,7Z,10Z,13Z,16Z,19Z)/18:1(11Z)) (SMP0095201, PW096222)

Organism: Rattus norvegicus
Category: Metabolite Pathway / Metabolic

## Description
Cardiolipin (CL) is an important component of the inner mitochondrial membrane where it constitutes about 20% of the total lipid composition. It is essential for the optimal function of numerous enzymes that are involved in mitochondrial energy metabolism (Wikipedia). Cardiolipin biosynthesis occurs mainly in the mitochondria, but there also exists an alternative synthesis route for CDP-diacylglycerol that takes place in the endoplasmic reticulum. This second route may supplement this pathway. All membrane-localized enzymes are coloured dark green in the image. First, dihydroxyacetone phosphate (or glycerone phosphate) from glycolysis is used by the cytosolic enzyme glycerol-3-phosphate dehydrogenase [NAD(+)] to synthesize sn-glycerol 3-phosphate. Second, the mitochondrial outer membrane enzyme glycerol-3-phosphate acyltransferase esterifies an acyl-group to the sn-1 position of sn-glycerol 3-phosphate to form 1-acyl-sn-glycerol 3-phosphate (lysophosphatidic acid or LPA). Third, the enzyme 1-acyl-sn-glycerol-3-phosphate acyltransferase converts LPA into phosphatidic acid (PA or 1,2-diacyl-sn-glycerol 3-phosphate) by esterifying an acyl-group to the sn-2 position of the glycerol backbone. PA is then transferred to the inner mitochondrial membrane to continue cardiolipin synthesis. Fourth, magnesium-dependent phosphatidate cytidylyltransferase catalyzes the conversion of PA into CDP-diacylglycerol. Fifth, CDP-diacylglycerol--glycerol-3-phosphate 3-phosphatidyltransferase synthesizes phosphatidylglycerophosphate (PGP). Sixth, phosphatidylglycerophosphatase and protein-tyrosine phosphatase dephosphorylates PGP to form phosphatidylglycerol (PG). Last, cardiolipin synthase catalyzes the synthesis of cardiolipin by transferring a phosphatidyl group from a second CDP-diacylglycerol to PG. It requires a divalent metal cation cofactor.

## Proteins
Phosphatidate cytidylyltransferase (Cds2, G3V8W2); Phosphatidylglycerophosphatase and protein-tyrosine phosphatase 1 (Ptpmt1, G3V7B6); CDP-diacylglycerol--glycerol-3-phosphate 3-phosphatidyltransferase (Pgs1, D4A5W8); Cardiolipin synthase (CMP-forming) (Crls1, Q5U2V5); Glycerol-3-phosphate dehydrogenase [NAD(+)] (Gpd1l, D3ZAP9); Glycerol-3-phosphate acyltransferase 2, mitochondrial (Gpat2, D3ZI76); 1-acylglycerol-3-phosphate O-acyltransferase 1

## Metabolites
Arachidonyl-CoA; CDP-DG(20:4(5Z,8Z,11Z,14Z)/20:4(5Z,8Z,11Z,14Z)); CDP-DG(22:6(4Z,7Z,10Z,13Z,16Z,19Z)/18:1(11Z)); CL(20:4(5Z,8Z,11Z,14Z)/20:4(5Z,8Z,11Z,14Z)/22:6(4Z,7Z,10Z,13Z,16Z,19Z)/18:1(11Z)); Coenzyme A; Cytidine monophosphate; Cytidine triphosphate; Dihydroxyacetone phosphate; Glycerol 3-phosphate; Hydrogen Ion; LPA(20:4(5Z,8Z,11Z,14Z)/0:0); NAD; NADH; PA(20:4(5Z,8Z,11Z,14Z)/20:4(5Z,8Z,11Z,14Z)); PG(20:4(5Z,8Z,11Z,14Z)/20:4(5Z,8Z,11Z,14Z)); PGP(20:4(5Z,8Z,11Z,14Z)/20:4(5Z,8Z,11Z,14Z)); Phosphate; Pyrophosphate; Water

## Steps
1. NADH + Dihydroxyacetone phosphate + Hydrogen Ion => NAD + Glycerol 3-phosphate; catalyst: Glycerol-3-phosphate dehydrogenase [NAD(+)], cytoplasmic (Gpd1l)
2. Arachidonyl-CoA + Glycerol 3-phosphate => Coenzyme A + LPA(20:4(5Z,8Z,11Z,14Z)/0:0); catalyst: Glycerol-3-phosphate acyltransferase 2, mitochondrial (Gpat2)
3. LPA(20:4(5Z,8Z,11Z,14Z)/0:0) + Arachidonyl-CoA => Coenzyme A + PA(20:4(5Z,8Z,11Z,14Z)/20:4(5Z,8Z,11Z,14Z)); catalyst: 1-acylglycerol-3-phosphate O-acyltransferase 1
4. Transport: PA(20:4(5Z,8Z,11Z,14Z)/20:4(5Z,8Z,11Z,14Z)) [Mitochondrial Outer Membrane] => PA(20:4(5Z,8Z,11Z,14Z)/20:4(5Z,8Z,11Z,14Z)) [Mitochondrial Inner Membrane]
5. Cytidine triphosphate + PA(20:4(5Z,8Z,11Z,14Z)/20:4(5Z,8Z,11Z,14Z)) => Pyrophosphate + CDP-DG(20:4(5Z,8Z,11Z,14Z)/20:4(5Z,8Z,11Z,14Z)); catalyst: Phosphatidate cytidylyltransferase (Cds2); EC 2.7.7.41
6. CDP-DG(20:4(5Z,8Z,11Z,14Z)/20:4(5Z,8Z,11Z,14Z)) + Glycerol 3-phosphate => Cytidine monophosphate + PGP(20:4(5Z,8Z,11Z,14Z)/20:4(5Z,8Z,11Z,14Z)); catalyst: CDP-diacylglycerol--glycerol-3-phosphate 3-phosphatidyltransferase (Pgs1); EC 2.7.8.5
7. Water + PGP(20:4(5Z,8Z,11Z,14Z)/20:4(5Z,8Z,11Z,14Z)) => Phosphate + PG(20:4(5Z,8Z,11Z,14Z)/20:4(5Z,8Z,11Z,14Z)); catalyst: Phosphatidylglycerophosphatase and protein-tyrosine phosphatase 1 (Ptpmt1)
8. CDP-DG(22:6(4Z,7Z,10Z,13Z,16Z,19Z)/18:1(11Z)) + PG(20:4(5Z,8Z,11Z,14Z)/20:4(5Z,8Z,11Z,14Z)) => Cytidine monophosphate + CL(20:4(5Z,8Z,11Z,14Z)/20:4(5Z,8Z,11Z,14Z)/22:6(4Z,7Z,10Z,13Z,16Z,19Z)/18:1(11Z)); catalyst: Cardiolipin synthase (CMP-forming) (Crls1)

## Linked pathways
Glycolysis via Dihydroxyacetone phosphate

## References
PMID 15057822, PMID 22673903, PMID 15489334, PMID 15632090